Pentose and glucuronate interconversions - Azoarcus sp. KH32C
KEGG pathway aza00040
Organism: Azoarcus sp. KH32C (Prokaryotes > Bacteria > Betaproteobacteria > Azoarcus)
Genes are placed on KEGG's reference pathway by orthology. The organism may not use every step.
Class: Metabolism > Carbohydrate metabolism

Reactions
* UDP-glucose <=> UDP-glucuronate. UDP-glucose + H2O + 2 NAD+ <=> UDP-glucuronate + 2 NADH + 2 H+ (R00286, EC 1.1.1.22). Catalysed by UDPglucose 6-dehydrogenase: ugd (AZKH_3551).
* D-Glucose 1-phosphate => UDP-glucose. UTP + D-Glucose 1-phosphate <=> Diphosphate + UDP-glucose (R00289, EC 2.7.7.9). Catalysed by UTP--glucose-1-phosphate uridylyltransferase: epsT (AZKH_2799); UTP---glucose-1-phosphate uridylyltransferase: AZKH_0953.
* 2,5-Dioxopentanoate => 2-Oxoglutarate. 2,5-Dioxopentanoate + NAD+ + H2O <=> 2-Oxoglutarate + NADH + H+ (R11768, EC 1.2.1.-). Catalysed by alpha-ketoglutaric semialdehyde dehydrogenase: aldA (AZKH_p0631).
* D-Ribulose 5-phosphate <=> D-Xylulose 5-phosphate (R01529, EC 5.1.3.1). Catalysed by ribulose-phosphate 3-epimerase: rpe (AZKH_3675).
* D-Ribulose 1-phosphate <=> Glycerone phosphate + Glycolaldehyde (R12696, EC 4.1.2.17). Catalysed by L-fuculose-phosphate aldolase: fucA (AZKH_3930).
